1407462.3 (emmamglass/PATHGENN): Purine metabolism
Organism: Helicobacter pylori BM012A
64 reactions and 39 genes.
The model file names no subsystems; reactions are grouped by the subsystem or pathway that their identifiers have in BiGG, VMH, KEGG or MetaCyc, so a group may be only a fragment of its pathway.
Gene identifiers with a prefix, such as pmob:HG718_01310, appear to be sequence matches in KEGG and can belong to other species.

reaction | equation | compartment | EC | gene rule | PMID
rxn33490_c: Sulfate Adenylyltransferase | PPi + APS -> ATP + Sulfate | cytosol | 2.7.7.4 | pmob:HG718_01310 or fla:SY85_11130 or aol:S58_11700 or ccoi:YSU_00810 or ahu:A6A40_03165 or bra:BRADO1063 | -
rxn27688_c: Adenylylsulfate Kinase | ATP + APS <-> 3-phosphoadenylylsulfate + ADP + H+ | cytosol | 2.7.1.25 | pmob:HG718_01310 or aol:S58_11700 or ahu:A6A40_03165 or bra:BRADO1063 | -
rxn28560_c: Adp-Ribose Pyrophosphatase | ADPribose + H2O -> ribose-5-phosphate + AMP + 2 H+ | cytosol | 3.6.1.-, 3.6.1.13, 3.6.1.21 | ndo:DDD_3093 | -
rxn32473_c: Atp:Damp Phosphotransferase | dAMP + ATP + H+ <-> dADP + ADP | cytosol | 2.7.4.11, 2.7.4.3 | heb:U063_0922 | -
rxn30428_c: 2'-Deoxyadenosine 5'-diphosphate:oxidized-thioredoxin | ADP + trdrd <-> H2O + dADP + trdox | cytosol | 1.17.4.1 | heb:U063_1405 or heb:U063_0984 | -
rxn31847_c: Dadp Phosphotransferase | ATP + dADP <-> dATP + ADP | cytosol | 2.7.4.6 | hpa:HPAG1_0192 | -
rxn30429_c: 2'-Deoxyguanosine 5'-diphosphate:oxidized-thioredoxin | GDP + trdrd <-> dGDP + H2O + trdox | cytosol | 1.17.4.1 | heb:U063_1405 or heb:U063_0984 | -
rxn33383_c: Dgdp Phosphotransferase | ATP + dGDP <-> dGTP + ADP | cytosol | 2.7.4.6 | hpa:HPAG1_0192 | -
rxn32974_c: 2'-Deoxyguanosine 5'-triphosphate diphosphohydrolase | H2O + dGTP -> PPi + 2 H+ + dGMP | cytosol | 3.6.1.-, 3.6.1.19 | hhm:BN341_17700 | -
rxn32378_c: 2'-Deoxyguanosine 5'-monophosphate phosphohydrolase | dGMP + H2O -> Phosphate + Deoxyguanosine | cytosol | 3.1.3.5 | heb:U063_0746 or tnr:Thena_1171 or hsd:SD1D_2073 | -
rxn32939_c: Dgmp Phosphotransferase | ATP + H+ + dGMP <-> ADP + dGDP | cytosol | 2.7.4.12, 2.7.4.8 | hpa:HPAG1_0324 | -
rxn27685_c: Adenylokinase | ATP + AMP + H+ <-> 2 ADP | cytosol | 2.7.4.3 | heb:U063_0922 | -
rxn35431_c: APS:ATP adenylyltransferase | ATP + APS -> AppppA + Sulfate + H+ | cytosol | 2.7.7.53 | trl:A3L10_05800 or hpz:HPKB_0607 | -
rxn35428_c: ADP:ATP adenylyltransferase | ATP + ADP -> Phosphate + H+ + AppppA | cytosol | 2.7.7.53 | trl:A3L10_05800 or hpz:HPKB_0607 | -
rxn19339_c: 2',3'-Cyclic GMP 3'-nucleotidohydrolase | 2',3'-Cyclic GMP + H2O <-> Gp + H+ | cytosol | 3.1.4.16 | heb:U063_0447 | -
rxn17765_c: 3'-nucleotidase (GMP) | H2O + Gp -> Guanosine + Phosphate | cytosol | 3.1.3.6 | heb:U063_0447 | -
rxn30908_c: 5'-AMP nucleotidase | H2O + GMP <-> Phosphate + Guanosine | cytosol | 3.1.3.5 | heb:U063_0746 or tnr:Thena_1171 | -
rxn19338_c: 2',3'-Cyclic AMP 3'-nucleotidohydrolase | 2',3'-Cyclic AMP + H2O <-> 3'-AMP + H+ | cytosol | 3.1.4.16 | heb:U063_0447 | -
rxn17763_c: 3'-Adenosine monophosphate phosphohydrolase | H2O + 3'-AMP -> Adenosine + Phosphate | cytosol | 3.1.3.6 | heb:U063_0447 | -
rxn30188_c: Purine Nucleoside Phosphorylase | Phosphate + Adenosine <-> Adenine + Ribose 1-phosphate | cytosol | 2.4.2.1 | heb:U063_0174 | -
rxn01859_c: Deoxyadenosine:orthophosphate ribosyltransferase | Adenine + deoxyribose-1-phosphate -> Deoxyadenosine + Phosphate | cytosol | 2.4.2.1 | heb:U063_0174 | -
rxn38024_c: ADENPRIBOSYLTRAN-RXN | PRPP + Adenine -> PPi + AMP + H+ | cytosol | 2.4.2.7, 2.4.2.8 | heb:U063_0877 or syf:Synpcc7942_2454 | -
rxn01358_c: Inosine:Phosphate Alpha-D-Ribosyltransferase | HYXN + Ribose 1-phosphate -> Inosine + Phosphate | cytosol | 2.4.2.1, 2.4.2.15 | heb:U063_0174 | -
rxn30907_c: 5'-AMP nucleotidase | H2O + IMP <-> Phosphate + Inosine | cytosol | 3.1.3.5, 3.1.3.99 | heb:U063_0746 or tnr:Thena_1171 | -
rxn33382_c: Xanthosine:Orthophosphate Ribosyltransferase | XAN + Ribose 1-phosphate -> Xanthosine + Phosphate | cytosol | 2.4.2.-, 2.4.2.1 | heb:U063_0174 | -
rxn30189_c: Purine Nucleoside Phosphorylase | Guanine + Ribose 1-phosphate -> Phosphate + Guanosine | cytosol | 2.4.2.1, 2.4.2.15 | heb:U063_0174 | -
rxn01446_c: Deoxyguanosine:orthophosphate ribosyltransferase | Guanine + deoxyribose-1-phosphate -> Deoxyguanosine + Phosphate | cytosol | 2.4.2.1, 2.4.2.4 | heb:U063_0174 | -
rxn01985_c: Deoxyinosine:orthophosphate ribosyltransferase | HYXN + deoxyribose-1-phosphate -> Deoxyinosine + Phosphate | cytosol | 2.4.2.1, 2.4.2.4 | heb:U063_0174 | -
rxn35698_c: 6-N-(1,2-Dicarboxyethyl)Amp Amp-Lyase | SAICAR <-> AICAR + Fumarate | cytosol | 4.3.2.2 | heb:U063_1428 | -
rxn27708_c: 6-N-(1,2-dicarboxyethyl)AMP AMP-lyase | Adenylosuccinate <-> AMP + Fumarate | cytosol | 4.3.2.2 | heb:U063_1428 | -
rxn38233_c: 3.6.4.9-RXN | H2O + ATP -> ADP + Phosphate + H+ | cytosol | 3.6.1.15, 3.6.1.3, 3.6.1.5 | heb:U063_1524 or mmet:MCMEM_1767 or ddt:AAY81_02065 or heb:U063_1277 | -
rxn31973_c: 5'-Nucleotidase | H2O + AMP -> Phosphate + Adenosine | cytosol | 3.1.3.5 | heb:U063_0746 or tnr:Thena_1171 | -
rxn33474_c: 2'-Deoxyadenosine 5'-monophosphate phosphohydrolase | H2O + dAMP -> Phosphate + Deoxyadenosine | cytosol | 3.1.3.5 | heb:U063_0746 or tnr:Thena_1171 or hsd:SD1D_2073 | -
rxn33573_c: ATP:IDP phosphotransferase | IDP + ATP <-> ITP + ADP | cytosol | 2.7.4.6 | hpa:HPAG1_0192 | -
rxn32148_c: Inosine 5'-triphosphate pyrophosphohydrolase | H2O + ITP -> PPi + 2 H+ + IMP | cytosol | 3.6.1.-, 3.6.1.19, 3.6.1.8 | hhm:BN341_17700 | -
rxn27944_c: IMP dehydrogenase | IMP + H2O + NAD <-> XMP + NADH + H+ | cytosol | 1.1.1.205 | heb:U063_1133 | -
rxn33762_c: Xanthosine 5'-Phosphate Phosphohydrolase | H2O + XMP -> Phosphate + Xanthosine | cytosol | 3.1.3.5 | heb:U063_0746 or tnr:Thena_1171 | -
rxn27919_c: Gmp Synthetase | ATP + NH3 + XMP -> PPi + AMP + 3 H+ + GMP | cytosol | 6.3.4.1, 6.3.5.2 | heb:U063_1357 | -
rxn00837_c: Inosine-5'-Phosphate:Nadp+ Oxidoreductase (Aminating) | GMP + NADPH + 2 H+ -> NADP + NH3 + IMP | cytosol | 1.6.6.8, 1.7.1.7 | heb:U063_1159 | -
rxn27686_c: ADENYLOSUCCINATE-SYNTHASE-RXN | L-Aspartate + GTP + IMP -> GDP + Adenylosuccinate + Phosphate + 2 H+ | cytosol | 6.3.4.4 | heb:U063_0597 | -
rxn32176_c: Guanylate Kinase | ATP + H+ + GMP <-> ADP + GDP | cytosol | 2.7.4.8 | hpa:HPAG1_0324 | -
rxn38134_c: GMP synthase | H2O + ATP + L-Glutamine + XMP -> PPi + AMP + L-Glutamate + 3 H+ + GMP | cytosol | 6.3.5.2 | heb:U063_1357 | -
rxn14393_c: ATP:ADP phosphatransferase | -> | several | - | hpa:HPAG1_0192 | - Closed in the default model.
rxn33024_c: Gdp Phosphotransferase | ATP + GDP <-> ADP + GTP | cytosol | 2.7.4.6 | hpa:HPAG1_0192 | -
rxn02517_c: Atp:Didp Phosphotransferase | dIDP + ATP <-> dITP + ADP | cytosol | 2.7.4.6 | hpa:HPAG1_0192 | -
rxn02518_c: 2'-Deoxyinosine-5'-triphosphate pyrophosphohydrolase | H2O + dITP -> dIMP + PPi + 2 H+ | cytosol | 3.6.1.-, 3.6.1.19 | hhm:BN341_17700 | -
rxn32386_c: Diphosphate 5-Phospho-Alpha-D-Ribosyltransferase | PRPP + Guanine -> PPi + H+ + GMP | cytosol | 2.4.2.22, 2.4.2.7, 2.4.2.8 | heb:U063_0877 or syf:Synpcc7942_2454 or heb:U063_1039 | -
rxn03039_c: 1-(5'-Phosphoribosyl)-5-Amino-4-Imidazolecarboxamide:Pyrophosphate Phosphoribosyltransferase | 5-Amino-4-imidazolecarboxyamide + PRPP -> AICAR + PPi + H+ | cytosol | 2.4.2.7 | heb:U063_0877 or syf:Synpcc7942_2454 | -
rxn01962_c: XTP pyrophosphohydrolase | XTP + H2O -> PPi + 2 H+ + XMP | cytosol | 3.6.1.-, 3.6.1.19, 3.6.1.66 | hhm:BN341_17700 | -
rxn33568_c: GTP diphosphohydrolase (diphosphate-forming) | H2O + GTP -> PPi + 2 H+ + GMP | cytosol | 3.6.1.19, 3.6.1.8 | hhm:BN341_17700 | -
rxn35429_c: Adenylate Cyclase, Nucleus | ATP -> cAMP + PPi + H+ | cytosol | 4.6.1.1 | oni:Osc7112_4342 or lep:Lepto7376_4199 | -
rxn35432_c: Adenosine 3',5'-Phosphate 5'-Nucleotidohydrolase, Nucleus | H2O + cAMP -> AMP + H+ | cytosol | 3.1.4.17, 3.1.4.53 | nga:Ngar_c25140 | -
rxn35443_c: Guanylate Cyclase, Nucleus | GTP -> cGMP + PPi + H+ | cytosol | 4.6.1.1, 4.6.1.2 | oni:Osc7112_4342 or lep:Lepto7376_4199 | -
rxn33193_c: Gtp Diphosphokinase | ATP + GTP <-> AMP + 2 H+ + Guanosine 5'-triphosphate,3'-diphosphate | cytosol | 2.7.6.5 | heb:U063_1080 | -
rxn33412_c: Guanosine-5'-Triphosphate,3'-Diphosphate Pyrophosphatase | Guanosine 5'-triphosphate,3'-diphosphate + H2O -> Guanosine 3',5'-bis(diphosphate) + Phosphate + H+ | cytosol | 3.6.1.11, 3.6.1.40 | heb:U063_0618 | -
rxn33062_c: Guanosine-3',5'-bis(diphosphate) 3'-pyrophosphohydrolase | H2O + Guanosine 3',5'-bis(diphosphate) -> PPi + GDP | cytosol | 3.1.7.2 | heb:U063_1080 | -
rxn19141_c: Allantoinase | (S)-(+)-allantoin + H2O -> Allantoate + H+ | cytosol | 3.5.2.5 | elq:Ga0102493_11601 | -
rxn33365_c: Xmp:Pyrophosphate Phosphoribosyltransferase | PRPP + XAN -> PPi + H+ + XMP | cytosol | 2.4.2.22, 2.4.2.8 | heb:U063_1039 | -
rxn15112_c: Ribose-5-phosphate:ammonia ligase (ADP-forming) | ATP + NH3 + alpha-D-Ribose 5-phosphate -> ADP + Phosphate + H+ + 5-Phosphoribosylamine | cytosol | 6.3.4.7 | - | -
rxn27916_c: Phosphoribosylglycinamide Synthetase | 5-Phosphoribosylamine + ATP + Glycine -> GAR + ADP + Phosphate + H+ | cytosol | 6.3.4.13 | heb:U063_0128 | -
rxn03004_c: 10-Formyltetrahydrofolate:5'-Phosphoribosylglycinamide Formyltransferase | 10-Formyltetrahydrofolate + GAR -> N-Formyl-GAR + H+ + Tetrahydrofolate | cytosol | 2.1.2.2 | - | -
rxn03084_c: 5'-Phosphoribosylformylglycinamide:L-Glutamine Amido-Ligase (Adp-Forming) | N-Formyl-GAR + H2O + ATP + L-Glutamine -> 5'-Phosphoribosylformylglycinamidine + ADP + Phosphate + L-Glutamate + H+ | cytosol | 6.3.5.3 | - | -
rxn02937_c: 2-(Formamido)-N1-(5-Phosphoribosyl)Acetamidine Cyclo-Ligase (Adp-Forming) | 5'-Phosphoribosylformylglycinamidine + ATP -> AIR + ADP + Phosphate + H+ | cytosol | 6.3.3.1 | - | -
rxn00101_c: Urea amidohydrolase | Urea + H2O + 2 H+ -> CO2 + 2 NH3 | cytosol | 3.5.1.5 | - | -